One subsystem of AGORA2 Enterococcus faecalis TX0027, a genome-scale metabolic model of Enterococcus faecalis TX0027, version 2.01: 19 reactions and 29 genes.

- 5 Methyltetrahydropteroyltri L glutamate + S-Adenosyl-L-homocysteine + proton ⇌ S-Adenosyl-L-methionine + Tetrahydropteroyltri L glutamate in the cytosol. Methyltransferase (EC 2.1.1.-), encoded by WP_002355260.1.
- 3 S-Adenosyl-L-methionine ⇌ 3 5-Methylthioadenosine + 4 proton + Nicotianamine in the cytosol. S-adenosyl-L-methionine:S-adenosyl-L-methionine 3-amino-3-carboxypropyltransferase, encoded by HMPREF9501_RS05150 or WP_002358341.1.
- S-Adenosyl-L-homocysteine + Water ⇌ Adenosine + L-homocysteine in the cytosol. Adenosylhomocysteinase (EC 3.3.1.1), encoded by WP_002360970.1 or HMPREF9501_RS15040.
- L-homocysteine + L-serine → L-cystathionine + Water in the cytosol. Cystathionine Beta-Synthase (EC 4.2.1.22), encoded by 749498.3.1789_8.peg or 749498.3.302_5.peg.
- L-cystathionine + Water → 2-Oxobutanoate + L-cysteine + Ammonium in the cytosol. Cystathionine G-Lyase (EC 4.4.1.1), encoded by HMPREF9501_RS12580.
- Water + O-Succinyl-L-homoserine ⇌ 2-Oxobutanoate + proton + Ammonium + Succinate in the cytosol. O-succinylhomoserine lyase (elimination), reversible (EC 4.2.99.9), encoded by WP_002358342.1 or WP_002398526.1.
- L-cysteine + O-Succinyl-L-homoserine ⇌ L-cystathionine + proton + Succinate in the cytosol. O-succinylhomoserine lyase reversible (EC 4.2.99.9), encoded by WP_002358342.1 or WP_002398526.1.
- L-cystathionine + Water → L-homocysteine + Ammonium + Pyruvate in the cytosol. cystathionine b-lyase (EC 4.4.1.8), encoded by 749498.3.1910_18.peg.
- 3-Sulfolactate ⇌ proton + Pyruvate + Sulfite in the cytosol. 3-sulfolactate bisulfite-lyase, encoded by HMPREF9501_RS14615 or WP_002358003.1.
- O-Acetyl-L-serine + Reduced thioredoxin + thiosulfate(2-) ⇌ Acetate + L-cysteine + proton + Sulfite + Oxidized thioredoxin in the cytosol. cysteine synthase (Thiosulfate) (EC 2.5.1.47), encoded by WP_002358341.1 or HMPREF9501_RS05150.
- L-cysteine + Water → Hydrogen sulfide + Ammonium + Pyruvate in the cytosol. Cysteine Desulfhydrase (EC 4.4.1.1), encoded by HMPREF9501_RS12580 or HMPREF9501_RS13265.
- O-Acetyl-L-serine + Hydrogen sulfide → Acetate + L-cysteine + proton in the cytosol. cysteine synthase (EC 2.5.1.47), encoded by 749498.3.1789_8.peg or 749498.3.302_5.peg.
- L-Methionine Sulfoxide + Reduced thioredoxin ⇌ Water + L-methionine + Oxidized thioredoxin in the cytosol. L-methionine-S-oxide reductase, reversible (EC 1.8.4.13, 1.8.4.14), encoded by HMPREF9501_RS05600.
- ATP + Water + L-methionine → S-Adenosyl-L-methionine + hydrogenphosphate + Diphosphate in the cytosol. Methionine Adenosyltransferase (EC 2.5.1.6), encoded by HMPREF9501_RS13010.
- S-Adenosyl-L-homocysteine + Water ⇌ Adenine + S-Ribosyl-L-homocysteine in the cytosol. S-adenosylhomocysteine nucleosidase reversible (EC 3.2.2.9), encoded by HMPREF9501_RS13670 and HMPREF9501_RS13670.
- S-Ribosyl-L-homocysteine → 4,5-dihydroxy-2,3-pentanedione + L-homocysteine in the cytosol. S-ribosylhomocysteine cleavage enzyme (EC 4.4.1.21), encoded by HMPREF9501_RS14430 or WP_002357960.1.
- 3-Mercaptolactate + Nicotinamide adenine dinucleotide ⇌ proton + 3-mercaptopyruvate + Nicotinamide adenine dinucleotide - reduced in the cytosol. 3-Mercaptolactate:NAD+ Oxidoreductase (EC 1.1.1.27), encoded by WP_002358635.1 or HMPREF9501_RS17285 or HMPREF9501_RS06645 or WP_002356251.1.
- Acetyl-CoA + L-serine → O-Acetyl-L-serine + Coenzyme A in the cytosol. Serine acetyltransferase (EC 2.3.1.30), encoded by 749498.3.2185_3.peg or 749498.3.812_1.peg.
- L-serine → Ammonium + Pyruvate in the cytosol. L-Serine Ammonia-Lyase Ec:4.3.1.17, encoded by (HMPREF9501_RS07470 or HMPREF9501_RS13780) and (HMPREF9501_RS13785 or HMPREF9501_RS07465).

Subsystem: Methionine and cysteine metabolism